Gut microbiome atlas model msp_0244: Folate biosynthesis
Organism: [Ruminococcus] sp. CAG:60 / Blautia sp. 2789STDY5608836 (metagenomic species pangenome msp_0244)
7 reactions.
The model file names no subsystems; reactions are grouped by the subsystem or pathway that their identifiers have in BiGG, VMH, KEGG or MetaCyc, so a group may be only a fragment of its pathway.

1. Tetrahydrofolate:L-glutamate gamma-ligase (ADP-forming), EC 6.3.2.17
   ATP + L-Glutamate + Tetrahydrofolate => ADP + Phosphate + H+ + THF-L-glutamate  (cytosol)

2. 2-Amino-4-hydroxy-6-hydroxymethyl-7,8-dihydropteridine-, EC 2.5.1.15
   ABEE + 2-Amino-4-hydroxy-6-hydroxymethyl-7-8-dihydropteridinediphosphate => PPi + Dihydropteroate  (cytosol)

3. 7,8-dihydropteroate:L-glutamate ligase (ADP-forming), EC 6.3.2.12, 6.3.2.17
   ATP + L-Glutamate + Dihydropteroate => ADP + Phosphate + H+ + Dihydrofolate  (cytosol)

4. 2-Amino-4-hydroxy-6-(erythro-1,2,3-trihydroxypropyl), EC 4.2.3.12
   7,8-Dihydroneopterin 3'-triphosphate <=> H+ + Triphosphate + 6-Pyruvoyltetrahydropterin  (cytosol)

5. 2-Amino-4-hydroxy-6-(erythro-1,2,3-trihydroxypropyl), EC 3.1.3.1
   3 H2O + 7,8-Dihydroneopterin 3'-triphosphate => 3 Phosphate + 3 H+ + Dihydroneopterin  (cytosol)

6. 2-Amino-4-hydroxy-6-(D-erythro-1,2,3-trihydroxypropyl)-7,8-, EC 4.1.2.25
   Dihydroneopterin <=> Glycolaldehyde + 6-hydroxymethyl dihydropterin  (cytosol)

7. 2-Amino-4-hydroxy-6-hydroxymethyl-7,8-dihydropteridine:4-, EC 2.5.1.15
   ABEE + 6-hydroxymethyl dihydropterin => H2O + Dihydropteroate  (cytosol)